Path2Models BMID000000140680: Reactions with no subsystem (part 3 of 4)
Organism: Porphyromonas gingivalis (strain TDC60)
559 reactions and 287 genes.

reaction | equation | compartment | EC | gene rule | PMID
MNXR22346_i | H2O + 3-[(3aS,4S,5R,7aS)-5-hydroxy-7a-methyl-1-oxo-octahydro-1H-inden-4-yl]-3-oxopropanoyl-CoA ⇌ H(+) + 3-[(3aS,4S,5R,7aS)-5-hydroxy-7a-methyl-1-oxo-octahydro-1H-indene-4-carboxylate + acetyl-CoA(4-) | intracellular | 3.1.2.- | - | -
MNXR61851_i | CoA + acetoacetyl-CoA ⇌ 2 acetyl-CoA(4-) | intracellular | 2.3.1.9 | - | -
MNXR20687_i | acetoacetate + L-3-aminobutanoyl-CoA(3-) ⇌ acetyl-CoA(4-) + (5S)-5-amino-3-oxohexanoic acid zwitterion | intracellular | - | MetaCyc_GJTB_1166_MONOMER | -
MNXR19386_i | CoA + CO(2) + an acetoacetyl-[acp] ⇌ acetyl-CoA(4-) + a malonyl-[acp] | intracellular | 2.3.1.180 | MetaCyc_GJTB_1021_MONOMER or MetaCyc_GJTB_1317_MONOMER or MetaCyc_GJTB_1411_MONOMER | -
MNXR37935_i | a 5,10-methylene-tetrahydrofolate + ATP + L-glutamate ⇌ a 5,10-methylene-tetrahydrofolate + ADP + phosphate | intracellular | 6.3.2.17 | MetaCyc_GJTB_1622_MONOMER | -
MNXR37110_i | ATP + an N10-formyl-tetrahydrofolate + L-glutamate ⇌ ADP + an N10-formyl-tetrahydrofolate + phosphate | intracellular | 6.3.2.17 | MetaCyc_GJTB_1622_MONOMER | -
MNXR22733_i | 5,10-methenyl-tetrahydropteroyl-[γ-Glu](n) + H2O ⇌ an N10-formyl-tetrahydrofolate | intracellular | 3.5.4.9 | MetaCyc_GJTB_1483_MONOMER | -
MNXR37108_i | a tetrahydrofolate-glutamate + ATP + L-glutamate ⇌ a tetrahydrofolate-glutamate + ADP + phosphate | intracellular | 6.3.2.17 | MetaCyc_GJTB_1622_MONOMER | -
MNXR17541_i | H(+) + S-adenosyl-L-homocysteine + cobalt-precorrin-7 ⇌ S-adenosyl-L-methionine + cobalt-precorrin-6B | intracellular | 2.1.1.- | MetaCyc_GJTB_497_MONOMER | -
MNXR1262_i | H(+) + cobalt-precorrin-6A + NADPH ⇌ cobalt-precorrin-6B + NADP(+) | intracellular | - | MetaCyc_GJTB_493_MONOMER | -
MNXR5632_i | H(+) + oxalatosuccinate(3-) + NADPH ⇌ D-threo-isocitrate(3-) + NADP(+) | intracellular | 1.1.1.-, 1.1.1.42 | - | -
MNXR444_i | H2O + cis-aconitate(3-) ⇌ D-threo-isocitrate(3-) | intracellular | 4.2.1.3 | - | -
3-succinoylsemialdehyde-pyridine dehydrogenase | 2 H(+) + NADPH + 4-oxo-4-(pyridin-3-yl)butanoate ⇌ 4-oxo-4-(pyridin-3-yl)butanal + H2O + NADP(+) | intracellular | 1.2.1.83 | - | -
pesudooxynicotine oxidase | H2O + dioxygen + pseudooxynicotine ⇌ 4-oxo-4-(pyridin-3-yl)butanal + hydrogen peroxide + methylammonium | intracellular | 1.4.3.24 | - | -
MNXR32099_i | H(+) + NADPH + precorrin-6A ⇌ NADP(+) + precorrin-6B | intracellular | 1.3.1.54 | MetaCyc_GJTB_493_MONOMER | -
MNXR37815_i | H(+) + S-adenosyl-L-homocysteine + cobalt-precorrin-3 ⇌ S-adenosyl-L-methionine + cobalt-precorrin-2 | intracellular | 2.1.1.151 | MetaCyc_GJTB_1638_MONOMER | -
MNXR63613_i | 4 H(+) + cobalt-precorrin-2 ⇌ precorrin-2(7-) + Co(2+) | intracellular | 4.99.1.3 | MetaCyc_GJTB_1842_MONOMER | -
MNXR24112_i | H(+) + pyruvate + a [pyruvate dehydrogenase E2 protein] N6-lipoyl-L-lysine ⇌ CO(2) + a [pyruvate dehydrogenase E2 protein] N6-S-acetyldihydrolipoyl-L-lysine | intracellular | 1.2.4.1 | - | -
MNXR62612_i | Thiamine diphosphate + a [pyruvate dehydrogenase E2 protein] N6-S-acetyldihydrolipoyl-L-lysine ⇌ a [pyruvate dehydrogenase E2 protein] N6-lipoyl-L-lysine + 2-Hydroxyethyl-ThPP | intracellular | - | - | -
MNXR37809_i | 2 H(+) + dioxygen + L-tryptophan zwitterion ⇌ N-formylkynurenine | intracellular | 1.13.11.11, 1.13.11.52 | MetaCyc_GJTB_2113_MONOMER | -
MNXR26753_i | 2 plastoquinol-9 + dioxygen ⇌ 2 plastoquinone-9 + 2 H2O + 4 hnu | intracellular | 1.10.3.9 | - | -
Plastoquinol:oxidized-plastocyanin oxidoreductase | 2 H(+) + plastoquinol-9 + 2 an oxidized plastocyanin ⇌ 4 H(+) + plastoquinone-9 + 2 a reduced plastocyanin | intracellular | 1.10.9.1, 1.10.99.1 | - | -
plastocyanin:ferredoxin oxidoreductase (light-dependent) | reduced ferredoxin + an oxidized plastocyanin ⇌ oxidized ferredoxin + hnu + a reduced plastocyanin | intracellular | 1.97.1.12 | - | -
MNXR55232_i | 2-Amino-4-hydroxy-6-hydroxymethyl-7,8-dihydropteridine diphosphate + 4-(β-D-ribofuranosyl)aminobenzene-5'-phosphate ⇌ 2 H(+) + diphosphate(3-) + 7,8-H2pterin-6-yl-methyl-4-(β-D-ribofuranosyl)aminobenzene 5'-phosphate | intracellular | - | MetaCyc_GJTB_728_MONOMER | -
MNXR20176_i | a biotinylated [BCCP monomer] + diphosphate(3-) + AMP ⇌ a [biotin-carboxyl-carrier protein monomer] + ATP + biotin | intracellular | 6.3.4.15 | MetaCyc_GJTB_717_MONOMER | -
MNXR36946_i | H2O + ribonucleoside triphosphate ⇌ H(+) + diphosphate(3-) + a nucleoside monophosphate | intracellular | 3.6.1.19 | MetaCyc_GJTB_611_MONOMER | -
RXN0-7023 | RNase R degradation substrate RNA: + H2O ⇌ a nucleoside monophosphate + a diribonucleotide: | intracellular | - | MetaCyc_GJTB_594_MONOMER | -
MNXR36846_i | DNA ⇌ DNA + a nucleoside monophosphate | intracellular | 3.1.11.2 | MetaCyc_GJTB_559_MONOMER | -
MNXR62054_i | H2O + a dinucleotide (nucleic acid) ⇌ 2 H(+) + 2 a nucleoside monophosphate | intracellular | 3.6.1.9 | MetaCyc_GJTB_412_MONOMER | -
MNXR61637_i | H2O + single-stranded DNA ⇌ a single-stranded oligodeoxyribonucleotide + a nucleoside monophosphate | intracellular | 3.1.11.6 | MetaCyc_GJTB_1111_MONOMER | -
MNXR37998_i | a tRNA precursor with a 5' extension and a long 3' trailer ⇌ a tRNA precursor with a 5' extension and a short 3' extension + a nucleoside monophosphate | intracellular | 3.1.13.1 | MetaCyc_GJTB_1909_MONOMER | -
MNXR37999_i | ribonucleoside diphosphate + a tRNA precursor with a 5' extension ⇌ a tRNA precursor with a 5' extension and a short 3' extension + phosphate | intracellular | 2.7.7.56 | MetaCyc_GJTB_1970_MONOMER | -
MNXR24313_i | a polycistronic tRNA precursor ⇌ a tRNA precursor with a 5' extension and a short 3' extension + a polycistronic tRNA precursor | intracellular | 3.1.26.12 | MetaCyc_GJTB_1256_MONOMER or MetaCyc_GJTB_1909_MONOMER | -
MNXR19665_i | a tRNA precursor with a 5' extension and a short 3' extension ⇌ a single-stranded RNA + a tRNA precursor with a short 3' extension | intracellular | 3.1.26.5 | MetaCyc_GJTB_485_MONOMER or MetaCyc_GJTB_1909_MONOMER | -
MNXR19663_i | RNase III mRNA processing substrate ⇌ RNase III processing product mRNA + 2 a single-stranded RNA | intracellular | 3.1.26.3 | MetaCyc_GJTB_1412_MONOMER or MetaCyc_GJTB_1909_MONOMER | -
MNXR24321_i | RNase E mRNA processing substrate ⇌ RNase E processing product mRNA + a single-stranded RNA | intracellular | 3.1.26.12 | MetaCyc_GJTB_1256_MONOMER or MetaCyc_GJTB_1909_MONOMER | -
MNXR19661_i | RNase E degradation substrate mRNA ⇌ a single-stranded RNA | intracellular | 3.1.26.12 | MetaCyc_GJTB_1256_MONOMER or MetaCyc_GJTB_1909_MONOMER | -
MNXR24322_i | 5S rRNA + 2 a single-stranded RNA ⇌ 9S rRNA | intracellular | 3.1.26.12 | MetaCyc_GJTB_1256_MONOMER or MetaCyc_GJTB_1909_MONOMER | -
MNXR24308_i | a tRNA precursor with a 5' extension ⇌ a single-stranded RNA + an uncharged tRNA | intracellular | 3.1.26.5 | MetaCyc_GJTB_485_MONOMER or MetaCyc_GJTB_1909_MONOMER | -
MNXR24323_i | RNase G degradation substrate mRNA ⇌ 2 a single-stranded RNA | intracellular | 3.1.26.12 | MetaCyc_GJTB_1256_MONOMER or MetaCyc_GJTB_1909_MONOMER | -
MNXR38000_i | ribonucleoside diphosphate + an uncharged tRNA ⇌ a tRNA precursor with a short 3' extension + phosphate | intracellular | 2.7.7.56 | MetaCyc_GJTB_1970_MONOMER | -
MNXR38002_i | a tRNA precursor with a short 3' extension ⇌ an uncharged tRNA + a nucleoside monophosphate | intracellular | 3.1.13.5 | - | -
MNXR36848_i | a nucleoside monophosphate ⇌ RNase II degradation substrate mRNA | intracellular | 3.1.13.1 | MetaCyc_GJTB_1909_MONOMER | -
MNXR61655_i | H2O + a RNA-DNA hybrid ⇌ DNA + a nucleoside monophosphate | intracellular | 3.1.26.4 | MetaCyc_GJTB_1212_MONOMER or MetaCyc_GJTB_1906_MONOMER | -
5'-ribonucleotide phosphohydrolase | H2O + a nucleoside monophosphate ⇌ ribonucleoside + phosphate | intracellular | 3.1.3.31, 3.1.3.5 | MetaCyc_GJTB_867_MONOMER | -
MNXR38001_i | a tRNA precursor with a 5' extension and a short 3' extension ⇌ a tRNA precursor with a 5' extension + a nucleoside monophosphate | intracellular | 3.1.13.5 | - | -
MNXR37944_i | a tRNA precursor with a 5' extension and a long 3' trailer ⇌ a tRNA precursor with a 5' extension + a nucleoside monophosphate | intracellular | 3.1.13.1 | MetaCyc_GJTB_1909_MONOMER | -
Deoxynucleoside triphosphate:DNA deoxynucleotidyltransferase | 2'-deoxyribonucleoside triphosphate + DNA ⇌ diphosphate(3-) + DNA | intracellular | 2.7.7.31, 2.7.7.49, 2.7.7.7 | MetaCyc_GJTB_37_MONOMER or MetaCyc_GJTB_103_MONOMER or MetaCyc_GJTB_118_MONOMER or MetaCyc_GJTB_119_MONOMER or MetaCyc_GJTB_512_MONOMER or MetaCyc_GJTB_2096_MONOMER | -
MNXR24126_i | diphosphate(3-) + AMP + a tRNA 2-thiouridine34 + a [TusE sulfur carrier protein]-L-cysteine ⇌ a tRNA uridine34 + a [TusE sulfur carrier protein]-S-sulfanylcysteine + ATP | intracellular | - | MetaCyc_GJTB_558_MONOMER | -
MNXR63935_i | Dimethylallyl diphosphate + polynucleotide ⇌ diphosphate(3-) + a tRNA containing N6-dimethylallyladenosine | intracellular | 2.5.1.75 | MetaCyc_GJTB_1493_MONOMER or MetaCyc_GJTB_1684_MONOMER | -
MNXR24017_i | diphosphate(3-) + a carboxy-adenylated-[ThiS sulfur-carrier protein] ⇌ a ThiS sulfur-carrier protein + ATP | intracellular | 2.7.7.73 | - | -
MNXR24802_i | 2-iminoacetate + 1-deoxy-D-xylulose 5-phosphate(2-) + a thiocarboxy-adenylated-[ThiS-Protein] ⇌ a ThiS sulfur-carrier protein + 2 H2O + (R,Z)- 2-(2-carboxy-4-methylthiazol-5(2H)-ylidene)ethyl phosphate | intracellular | 2.8.1.10 | MetaCyc_GJTB_1348_MONOMER | -
MNXR55148_i | H(+) + ATP + coenzyme gamma-F420-2(4-) ⇌ H(+) + diphosphate(3-) + coenzyme F390 (adenosine) | intracellular | - | MetaCyc_GJTB_401_MONOMER | -
MNXR63932_i | H(+) + a 1,2-diacylglycerol-3-phosphate + CTP(3-) ⇌ diphosphate(3-) + a CDP-2,3,4-saturated-diacylglycerol | intracellular | 2.7.7.41 | MetaCyc_GJTB_45_MONOMER | -
MNXR62670_i | 2 H(+) + 3-oxocholest-4-en-26-oate + CoA + ATP ⇌ diphosphate(3-) + AMP + 3-oxocholest-4-en-26-oyl-CoA | intracellular | 6.2.1.3 | MetaCyc_GJTB_66_MONOMER or MetaCyc_GJTB_1091_MONOMER | -
MNXR22341_i | diphosphate(3-) + AMP + 3-[(3aS,4S,7aS)-7a-methyl-1,5-dioxo-octahydro-1H-inden-4-yl]propanoyl-CoA ⇌ CoA + ATP + 9,17-dioxo-1,2,3,4,10,19-hexanorandrostan-5-oate | intracellular | 6.2.1.3 | MetaCyc_GJTB_66_MONOMER or MetaCyc_GJTB_1091_MONOMER | -
RXN66-484 | pristanate + CoA + ATP ⇌ pristanoyl-CoA + diphosphate(3-) + AMP | intracellular | - | MetaCyc_GJTB_66_MONOMER or MetaCyc_GJTB_1091_MONOMER | -
RXN66-480 | phytenate: C20H37O2 + ATP + CoA ⇌ phytenoyl-CoA: C41H68N7O17P3S + AMP + diphosphate(3-) | intracellular | - | MetaCyc_GJTB_66_MONOMER or MetaCyc_GJTB_1091_MONOMER | -
MNXR64149_i | diphosphate(3-) + AMP + a straight chain 2,3,4-saturated fatty acyl CoA ⇌ CoA + ATP + a straight chain 2,3,4-saturated fatty acid | intracellular | 6.2.1.- | MetaCyc_GJTB_66_MONOMER or MetaCyc_GJTB_1091_MONOMER | -
MNXR2010_i | diphosphate(3-) + AMP + oleoyl-CoA(4-) ⇌ CoA + ATP + oleate | intracellular | 6.2.1.3 | MetaCyc_GJTB_66_MONOMER or MetaCyc_GJTB_1091_MONOMER | -
MNXR22988_i | diphosphate(3-) + AMP + acyl-CoA ⇌ CoA + ATP + oleate | intracellular | 6.2.1.3 | MetaCyc_GJTB_66_MONOMER or MetaCyc_GJTB_1091_MONOMER | -
MNXR64146_i | diphosphate(3-) + AMP + a (R)-2-hydroxy straight chain 2,3,4-saturated fatty acyl CoA ⇌ CoA + ATP + a (R)-2-hydroxy straight chain 2,3,4-saturated fatty acid | intracellular | 6.2.1.- | - | -
MNXR2041_i | diphosphate(3-) + AMP + octanoyl-CoA(4-) ⇌ CoA + ATP + octanoate | intracellular | 6.2.1.2, 6.2.1.3 | MetaCyc_GJTB_66_MONOMER or MetaCyc_GJTB_1091_MONOMER | -
MNXR55353_i | diphosphate(3-) + (Z)-15-tetracosenoyl-CoA + AMP ⇌ CoA + ATP + nervonate | intracellular | 6.2.1.3 | MetaCyc_GJTB_66_MONOMER or MetaCyc_GJTB_1091_MONOMER | -
MNXR64141_i | diphosphate(3-) + AMP + a 3-methyl-branched 2,3,4-saturated fatty acyl-CoA ⇌ CoA + ATP + a 3-methyl-branched 2,3,4-saturated fatty acid | intracellular | 6.2.1.- | MetaCyc_GJTB_66_MONOMER or MetaCyc_GJTB_1091_MONOMER | -
MNXR2015_i | diphosphate(3-) + AMP + linoleoyl-CoA(4-) ⇌ CoA + linoleate + ATP | intracellular | 6.2.1.3 | MetaCyc_GJTB_66_MONOMER or MetaCyc_GJTB_1091_MONOMER | -
RXN66-483 | a 2-methyl branched 2,3,4-saturated fatty acid: + CoA + ATP ⇌ a 2-methyl branched 2,3,4-saturated fatty acyl-CoA: + diphosphate(3-) + AMP | intracellular | - | MetaCyc_GJTB_66_MONOMER or MetaCyc_GJTB_1091_MONOMER | -
MNXR62726_i | diphosphate(3-) + AMP + eicosapentaenoyl-CoA ⇌ CoA + all-cis-5,8,11,14,17-icosapentaenoate + ATP | intracellular | 6.2.1.3 | MetaCyc_GJTB_66_MONOMER or MetaCyc_GJTB_1091_MONOMER | -
MNXR55347_i | diphosphate(3-) + AMP + α-linolenoyl-CoA ⇌ CoA + ATP + alpha-linolenate | intracellular | 6.2.1.3 | MetaCyc_GJTB_66_MONOMER or MetaCyc_GJTB_1091_MONOMER | -
MNXR1994_i | caprate + CoA + ATP ⇌ diphosphate(3-) + AMP + decanoyl-CoA | intracellular | 6.2.1.3 | MetaCyc_GJTB_66_MONOMER or MetaCyc_GJTB_1091_MONOMER | -
MNXR24844_i | ATP + a tRNA precursor + 2 CTP(3-) ⇌ 3 diphosphate(3-) + a tRNA containing a 3' CCA end | intracellular | 2.7.7.72 | MetaCyc_GJTB_1970_MONOMER | -
MNXR14612_i | diphosphate(3-) + RNA ⇌ RNA + ribonucleoside triphosphate | intracellular | 2.7.7.48, 2.7.7.6 | MetaCyc_GJTB_184_MONOMER or MetaCyc_GJTB_1551_MONOMER or MetaCyc_GJTB_1552_MONOMER | -
MNXR17217_i | RNA + ribonucleoside diphosphate ⇌ RNA + phosphate | intracellular | 2.7.7.56, 2.7.7.8 | MetaCyc_GJTB_1970_MONOMER or MetaCyc_GJTB_1932_MONOMER | -
MNXR61660_i | RNA + H2O ⇌ a 3' phosphooligonucleotide + nucleoside 3'-phosphate | intracellular | 3.1.27.1, 3.1.27.5 | MetaCyc_GJTB_1909_MONOMER | -
Nucleoside-2',3'-cyclic-phosphate 3'-nucleotidohydrolase | H2O + a nucleoside 2',3'-cyclic phosphate ⇌ H(+) + nucleoside 3'-phosphate | intracellular | 3.1.4.16 | MetaCyc_GJTB_456_MONOMER | -
2'-Deoxyribonucleoside triphosphate:oxydized-thioredoxin 2'-oxidoreductase | thioredoxin + ribonucleoside triphosphate ⇌ thioredoxin disulfide + H2O + 2'-deoxyribonucleoside triphosphate | intracellular | 1.17.4.2 | MetaCyc_GJTB_1110_MONOMER | -
2'-Deoxyribonucleoside diphosphate:oxidized-thioredoxin 2'-oxidoreductase | thioredoxin + ribonucleoside diphosphate ⇌ thioredoxin disulfide + H2O + 2'-deoxyribonucleoside diphosphate | intracellular | 1.17.4.1 | MetaCyc_GJTB_1110_MONOMER | -
MNXR64198_i | thioredoxin ⇌ thioredoxin disulfide + 2 e(-) | intracellular | - | - | -
MNXR63945_i | H(+) + diphosphate(3-) + GTP ⇌ H(+) + guanosine 3'-diphosphate 5'-triphosphate + H2O | intracellular | 3.1.7.2 | MetaCyc_GJTB_86_MONOMER | -
MNXR24306_i | a polycistronic tRNA precursor ⇌ a polycistronic tRNA precursor + a tRNA precursor with a 5' extension and a long 3' trailer | intracellular | 3.1.26.12 | MetaCyc_GJTB_1256_MONOMER or MetaCyc_GJTB_1909_MONOMER | -
MNXR32575_i | H2O + uroporphyrinogen III(8-) ⇌ hydroxymethylbilane | intracellular | 4.2.1.75 | MetaCyc_GJTB_486_MONOMER | -
MNXR14429_i | H(+) + 2 H(+) + UMP(2-) + 2 phosphate ⇌ UTP (3-) + 2 H2O | intracellular | 3.1.3.2, 3.6.1.29, 3.6.1.5 | - | -
MNXR9881_i | 2 H2O + CTP(3-) ⇌ H(+) + 2 H(+) + CMP + 2 phosphate | intracellular | 3.6.1.5 | - | -
MNXR55516_i | Ubiquinone-8 + sn-glycerol 3-phosphate(2-) ⇌ ubiquinol-8 + glycerone phosphate | intracellular | 1.1.5.3, 1.1.99.5 | MetaCyc_GJTB_2153_MONOMER | -
MNXR49865_i | glycerone phosphate + an electron-transfer-related quinol ⇌ an electron-transfer-related quinone + sn-glycerol 3-phosphate(2-) | intracellular | 1.1.5.3 | MetaCyc_GJTB_2153_MONOMER | -
MNXR49244_i | pyruvate + an electron-transfer-related quinol ⇌ an electron-transfer-related quinone + (R)-lactate | intracellular | 1.1.5.- | - | -
MNXR63856_i | sn-glycerol 1-phosphate(2-) + a diacylglycerol prolipoprotein ⇌ a prolipoprotein + sn-glycerol 3-phosphate(2-) | intracellular | - | MetaCyc_GJTB_1976_MONOMER | -
MNXR37177_i | a quinone + (S)-malate ⇌ a quinol + oxaloacetate | intracellular | 1.1.5.4 | MetaCyc_GJTB_224_MONOMER | -
glycinamide ribonucleotide transformylase | H(+) + N(2)-formyl-N(1)-(5-phospho-D-ribosyl)glycinamide(2-) + ADP + phosphate ⇌ ATP + formate + N(1)-(5-phospho-D-ribosyl)glycinamide(1-) | intracellular | 2.1.2.- | MetaCyc_GJTB_1409_MONOMER | -
MNXR24226_i | H(+) + NH4(+) ⇌ NH4(+) | intracellular | - | - | -
MNXR24220_i | 7 H(+) + nitrite + 6 a reduced cytochrome c552 ⇌ 6 an oxidized cytochrome c552 + NH4(+) + 2 H2O | intracellular | 1.7.2.2 | MetaCyc_GJTB_74_MONOMER | -
MNXR61471_i | 7 H(+) + nitrite + 6 a reduced c-type cytochrome ⇌ NH4(+) + 2 H2O + 6 ferricytochrome c | intracellular | 1.7.2.2 | MetaCyc_GJTB_74_MONOMER | -
MNXR49349_i | H2O + a [protein]-L-arginine ⇌ NH4(+) + a [protein]-L-citrulline | intracellular | 3.5.3.15 | MetaCyc_GJTB_2093_MONOMER | -
RXN-14033 | alpha-aminobutyric acid + H2O ⇌ 2-oxobutanoate + NH4(+) + 2 H(+) | intracellular | - | MetaCyc_GJTB_1498_MONOMER | -
ammonia:acceptor oxidoreductase | AH2 + hydroxylamine ⇌ NH4(+) + H2O + an oxidized electron acceptor | intracellular | 1.7.99.1 | MetaCyc_GJTB_840_MONOMER | -
MNXR62777_i | H(+) + AH2 + N-methylmyosmine ⇌ (S)-nicotine + an oxidized electron acceptor | intracellular | 1.3.99.- | - | -
MNXR62780_i | H2O + an oxidized electron acceptor + 4-oxo-4-(pyridin-3-yl)butanoate ⇌ AH2 + 4-(6-hydroxypyridin-3-yl)-4-oxobutanoate | intracellular | - | - | -
MNXR20332_i | a cis-3-enoyl-CoA ⇌ a trans-2-enoyl-CoA | intracellular | 5.3.3.8 | MetaCyc_GJTB_1154_MONOMER | -
MNXR61623_i | acetoacetate + butanoyl-CoA ⇌ butyrate + acetoacetyl-CoA | intracellular | 2.8.3.9 | MetaCyc_GJTB_1168_MONOMER | -
MNXR64187_i | ADP + phosphate + succinyl-CoA ⇌ CoA + succinate(2-) + ATP | intracellular | 6.2.1.5 | - | -
MNXR62033_i | (R)-methylmalonyl-CoA ⇌ succinyl-CoA | intracellular | 5.4.99.2 | MetaCyc_GJTB_658_MONOMER or MetaCyc_GJTB_659_MONOMER | -
MNXR61805_i | a peptide ⇌ a collagen | intracellular | 3.4.24.3, 3.4.24.7 | MetaCyc_GJTB_775_MONOMER | -
MNXR61739_i | H2O + a peptide ⇌ an L-amino acid + a peptide | intracellular | 3.4.11.1, 3.4.11.14, 3.4.11.16, 3.4.11.9, 3.4.16.5, 3.4.17.1, 3.4.17.18, 3.4.17.19 | MetaCyc_GJTB_713_MONOMER or MetaCyc_GJTB_1301_MONOMER | -
MNXR61741_i | H2O + protein polypeptide chain ⇌ an L-amino acid + a peptide | intracellular | 3.4.11.-, 3.4.11.13, 3.4.11.22, 3.4.11.23 | MetaCyc_GJTB_713_MONOMER | -
L-Ornithine:2-oxo-acid aminotransferase | L-ornithinium(1+) + a 2-oxocarboxylate ⇌ L-glutamic 5-semialdehyde zwitterion + an L-amino acid | intracellular | 2.6.1.13 | MetaCyc_GJTB_2261_MONOMER | -
MNXR61746_i | H2O + tripeptide ⇌ an L-amino acid + dipeptide | intracellular | 3.4.11.4 | MetaCyc_GJTB_1607_MONOMER | -
MNXR61757_i | H2O + polypeptide ⇌ a peptide + dipeptide | intracellular | 3.4.14.5 | MetaCyc_GJTB_1662_MONOMER or MetaCyc_GJTB_2162_MONOMER | -
MNXR61756_i | H2O + oligopeptide ⇌ a peptide + dipeptide | intracellular | 3.4.14.2, 3.4.14.4, 3.4.15.1, 3.4.15.4, 3.4.15.5 | MetaCyc_GJTB_108_MONOMER or MetaCyc_GJTB_1929_MONOMER or MetaCyc_GJTB_1476_MONOMER | -
MNXR61742_i | protein polypeptide chain ⇌ a peptide | intracellular | 3.4.11.15, 3.4.11.20, 3.4.11.21, 3.4.11.3, 3.4.11.6, 3.4.18.1, 3.4.21.-, 3.4.21.1, 3.4.21.10, 3.4.21.100, 3.4.21.102, 3.4.21.103, 3.4.21.106, 3.4.21.107, 3.4.21.108, 3.4.21.109, 3.4.21.112, 3.4.21.117, 3.4.21.118, 3.4.21.12, 3.4.21.19, 3.4.21.2, 3.4.21.20, 3.4.21.25, 3.4.21.26, 3.4.21.3, 3.4.21.34, 3.4.21.35, 3.4.21.36, 3.4.21.37, 3.4.21.39, 3.4.21.4, 3.4.21.48, 3.4.21.49, 3.4.21.50, 3.4.21.53, 3.4.21.57, 3.4.21.59, 3.4.21.61, 3.4.21.62, 3.4.21.63, 3.4.21.64, 3.4.21.65, 3.4.21.66, 3.4.21.67, 3.4.21.70, 3.4.21.71, 3.4.21.76, 3.4.21.78, 3.4.21.79, 3.4.21.80, 3.4.21.81, 3.4.21.82, 3.4.21.90, 3.4.21.91, 3.4.21.92, 3.4.21.93, 3.4.21.94, 3.4.21.96, 3.4.21.97, 3.4.21.99, 3.4.22.1, 3.4.22.10, 3.4.22.15, 3.4.22.16, 3.4.22.2, 3.4.22.25, 3.4.22.27, 3.4.22.3, 3.4.22.30, 3.4.22.31, 3.4.22.32, 3.4.22.33, 3.4.22.34, 3.4.22.35, 3.4.22.37, 3.4.22.38, 3.4.22.39, 3.4.22.41, 3.4.22.42, 3.4.22.43, 3.4.22.44, 3.4.22.46, 3.4.22.47, 3.4.22.48, 3.4.22.50, 3.4.22.51, 3.4.22.52, 3.4.22.6, 3.4.22.67, 3.4.22.7, 3.4.22.8, 3.4.23.1, 3.4.23.12, 3.4.23.16, 3.4.23.18, 3.4.23.19, 3.4.23.2, 3.4.23.20, 3.4.23.21, 3.4.23.22, 3.4.23.23, 3.4.23.24, 3.4.23.25, 3.4.23.26, 3.4.23.28, 3.4.23.29, 3.4.23.3, 3.4.23.30, 3.4.23.31, 3.4.23.32, 3.4.23.34, 3.4.23.40, 3.4.23.41, 3.4.23.42, 3.4.23.44, 3.4.23.47, 3.4.23.49, 3.4.23.5, 3.4.24.1, 3.4.24.11, 3.4.24.12, 3.4.24.15, 3.4.24.17, 3.4.24.18, 3.4.24.20, 3.4.24.21, 3.4.24.22, 3.4.24.23, 3.4.24.24, 3.4.24.25, 3.4.24.26, 3.4.24.27, 3.4.24.28, 3.4.24.29, 3.4.24.30, 3.4.24.31, 3.4.24.33, 3.4.24.34, 3.4.24.35, 3.4.24.36, 3.4.24.37, 3.4.24.38, 3.4.24.39, 3.4.24.40, 3.4.24.41, 3.4.24.42, 3.4.24.43, 3.4.24.44, 3.4.24.45, 3.4.24.46, 3.4.24.47, 3.4.24.48, 3.4.24.49, 3.4.24.50, 3.4.24.51, 3.4.24.52, 3.4.24.53, 3.4.24.54, 3.4.24.6, 3.4.24.60, 3.4.24.61, 3.4.24.62, 3.4.24.63, 3.4.24.65, 3.4.24.66, 3.4.24.67, 3.4.24.69, 3.4.24.72, 3.4.24.73, 3.4.24.74, 3.4.24.78, 3.4.24.81, 3.4.24.83, 3.4.24.85, 3.4.25.1, 5.3.4.1 | MetaCyc_GJTB_1795_MONOMER or MetaCyc_GJTB_1725_MONOMER or MetaCyc_GJTB_445_MONOMER or MetaCyc_GJTB_379_MONOMER or MetaCyc_GJTB_1919_MONOMER or MetaCyc_GJTB_1893_MONOMER | -
MNXR61786_i | H2O + a peptide with a leader sequence ⇌ a leader sequence + a peptide | intracellular | 3.4.21.89 | MetaCyc_GJTB_277_MONOMER | -
MNXR61809_i | H2O + a O-sialoglycoprotein ⇌ a peptide | intracellular | 3.4.24.57 | MetaCyc_GJTB_1943_MONOMER | -
MNXR61806_i | H2O + peptidoglycan ⇌ N-acetylmuramate + a peptide | intracellular | 3.4.24.32, 3.5.1.28 | MetaCyc_GJTB_320_MONOMER or MetaCyc_GJTB_361_MONOMER or MetaCyc_GJTB_993_MONOMER | -
MNXR61807_i | H2O + protein polypeptide chain ⇌ a peptide | intracellular | 3.4.24.-, 3.4.24.55, 3.4.24.76, 3.4.24.77 | MetaCyc_GJTB_1919_MONOMER | -
MNXR61783_i | oligopeptide ⇌ a peptide | intracellular | 3.4.21.83, 3.4.24.16, 3.4.24.70 | MetaCyc_GJTB_1919_MONOMER | -
R07465 | 2-iminoacetate + C15815 + L-tyrosine zwitterion ⇌ 4-methyl-5-(2-phosphonatooxyethyl)thiazole(2-) | intracellular | - | PGTDC60_1312 | -
R07464 | 4-methyl-5-(2-phosphonatooxyethyl)thiazole(2-) ⇌ C15815 + 1-deoxy-D-xylulose 5-phosphate(2-) + L-tyrosine zwitterion | intracellular | - | PGTDC60_1312 or PGTDC60_1313 | -
MNXR22800_i | 2 a biotinylated [BCCP monomer] ⇌ a biotinylated [BCCP dimer] | intracellular | - | - | -
R09093 | (6R)-5,10-methylenetetrahydrofolate + H2O ⇌ formaldehyde + (6S)-5,6,7,8-tetrahydrofolate | intracellular | - | - | -
MNXR62026_i | (6S)-5,6,7,8-tetrahydrofolate + N-formylmethionyl-tRNA(fMet) ⇌ 10-formyltetrahydrofolate(2-) + L-methionyl-tRNA(fMet) | intracellular | 2.1.2.9 | MetaCyc_GJTB_302_MONOMER | -
MNXR61892_i | H2O + alpha-lactose ⇌ beta-D-glucose + beta-D-galactose | intracellular | 3.2.1.108, 3.2.1.23 | MetaCyc_GJTB_844_MONOMER or MetaCyc_GJTB_1839_MONOMER | -
3-Ketolactose galactohydrolase | H2O + 3'-ketolactose ⇌ beta-D-glucose + 3-keto-beta-D-galactose | intracellular | 3.2.1.23 | MetaCyc_GJTB_844_MONOMER or MetaCyc_GJTB_1839_MONOMER | -
MNXR20123_i | H2O + beta-melibiose ⇌ beta-D-glucose + alpha-D-galactose | intracellular | 3.2.1.22 | MetaCyc_GJTB_368_MONOMER | -
MNXR39733_i | beta-D-glucose + alpha-maltoheptaose ⇌ alpha-maltohexaose + beta-maltose | intracellular | - | MetaCyc_GJTB_1933_MONOMER | -
MNXR62566_i | linear maltodextrin + alpha-D-glucose ⇌ linear maltodextrin + beta-maltose | intracellular | 2.4.1.25 | MetaCyc_GJTB_1933_MONOMER | -
MNXR63227_i | H2O + glycogen ⇌ linear maltodextrin | intracellular | 3.2.1.68 | - | -
MNXR61837_i | linear maltodextrin ⇌ a maltooligosyl-trehalose | intracellular | 5.4.99.15 | - | -
MNXR61690_i | alpha,alpha-trehalose + linear maltodextrin ⇌ a maltooligosyl-trehalose | intracellular | 3.2.1.141 | MetaCyc_GJTB_845_MONOMER | -
1,4-alpha-D-Glucan:orthophosphate alpha-D-glucosyltransferase | linear maltodextrin + phosphate ⇌ linear maltodextrin + alpha-D-glucose 1-phosphate(2-) | intracellular | 2.4.1.1 | MetaCyc_GJTB_1870_MONOMER or MetaCyc_GJTB_2151_MONOMER | -
MNXR62565_i | starch + H2O ⇌ D-glucopyranose + linear maltodextrin + beta-maltose | intracellular | 3.2.1.- | MetaCyc_GJTB_845_MONOMER | -